Cardiolipin Biosynthesis CL(12:0/i-16:0/a-21:0/a-25:0) (SMP0268676)

Organism: Mus musculus
Category: Metabolite Pathway / Metabolic

Description:
Cardiolipin (CL) is an important component of the inner mitochondrial membrane where it constitutes about 20% of the total lipid composition. It is essential for the optimal function of numerous enzymes that are involved in mitochondrial energy metabolism (Wikipedia). Cardiolipin biosynthesis occurs mainly in the mitochondria, but there also exists an alternative synthesis route for CDP-diacylglycerol that takes place in the endoplasmic reticulum. This second route may supplement this pathway. All membrane-localized enzymes are coloured dark green in the image. First, dihydroxyacetone phosphate (or glycerone phosphate) from glycolysis is used by the cytosolic enzyme glycerol-3-phosphate dehydrogenase [NAD(+)] to synthesize sn-glycerol 3-phosphate. Second, the mitochondrial outer membrane enzyme glycerol-3-phosphate acyltransferase esterifies an acyl-group to the sn-1 position of sn-glycerol 3-phosphate to form 1-acyl-sn-glycerol 3-phosphate (lysophosphatidic acid or LPA). Third, the enzyme 1-acyl-sn-glycerol-3-phosphate acyltransferase converts LPA into phosphatidic acid (PA or 1,2-diacyl-sn-glycerol 3-phosphate) by esterifying an acyl-group to the sn-2 position of the glycerol backbone. PA is then transferred to the inner mitochondrial membrane to continue cardiolipin synthesis. Fourth, magnesium-dependent phosphatidate cytidylyltransferase catalyzes the conversion of PA into CDP-diacylglycerol. Fifth, CDP-diacylglycerol--glycerol-3-phosphate 3-phosphatidyltransferase synthesizes phosphatidylglycerophosphate (PGP). Sixth, phosphatidylglycerophosphatase and protein-tyrosine phosphatase dephosphorylates PGP to form phosphatidylglycerol (PG). Last, cardiolipin synthase catalyzes the synthesis of cardiolipin by transferring a phosphatidyl group from a second CDP-diacylglycerol to PG. It requires a divalent metal cation cofactor.

References:
PMID 3027100, PMID 3755721, PMID 3015943, PMID 1721057, PMID 16682971, PMID 16141072